Pathway: Biosynthesis of nucleotide sugars - Trueperella bernardiae
KEGG pathway tber01250
Organism: Trueperella bernardiae (Prokaryotes > Bacteria > Actinomycetota > Trueperella)
The steps and any description are KEGG's general ones. This genome's genes are matched to them by orthology.
Only part of this genome's gene assignments is listed here.
Class: Pathway map

[dTDP-L-Rha biosynthesis, Glc-1P => dTDP-L-Rha (module M00793, complete in this genome)]
1) D-Glucose 1-phosphate => dTDP-glucose. dTTP + D-Glucose 1-phosphate <=> Diphosphate + dTDP-glucose (R02328, EC 2.7.7.24). Catalysed by glucose-1-phosphate thymidylyltransferase: rfbA (QPC17_01705).
2) dTDP-glucose => dTDP-4-oxo-6-deoxy-D-glucose. dTDP-glucose <=> dTDP-4-oxo-6-deoxy-D-glucose + H2O (R06513, EC 4.2.1.46). Catalysed by dTDP-glucose 4,6-dehydratase: rfbB (QPC17_01565).
3) dTDP-4-oxo-6-deoxy-D-glucose <=> dTDP-4-dehydro-beta-L-rhamnose (R06514, EC 5.1.3.13). Catalysed by dTDP-4-dehydrorhamnose 3,5-epimerase: rfbC (QPC17_05055).
4) dTDP-4-dehydro-beta-L-rhamnose => dTDP-L-rhamnose. dTDP-L-rhamnose + NADP+ <=> dTDP-4-dehydro-beta-L-rhamnose + NADPH + H+ (R02777, EC 1.1.1.133). Catalysed by dTDP-4-dehydrorhamnose reductase: rfbD (QPC17_01695).

[UDP-MurNAc biosynthesis, Fru-6P => UDP-MurNAc (module M00995, partly present)]
1) D-Fructose 6-phosphate => D-Glucosamine 6-phosphate. Reaction R00768.
2) D-Glucosamine 6-phosphate => alpha-D-Glucosamine 1-phosphate. alpha-D-Glucosamine 1-phosphate <=> D-Glucosamine 6-phosphate (R02060, EC 5.4.2.10). Catalysed by phosphoglucosamine mutase: glmM (QPC17_02155).
3) alpha-D-Glucosamine 1-phosphate => N-Acetyl-alpha-D-glucosamine 1-phosphate. Acetyl-CoA + alpha-D-Glucosamine 1-phosphate <=> CoA + N-Acetyl-alpha-D-glucosamine 1-phosphate (R05332, EC 2.3.1.157). Catalysed by bifunctional UDP-N-acetylglucosamine pyrophosphorylase / glucosamine-1-phosphate N-acetyltransferase: QPC17_00965.
4) N-Acetyl-alpha-D-glucosamine 1-phosphate => UDP-N-acetyl-alpha-D-glucosamine. UTP + N-Acetyl-alpha-D-glucosamine 1-phosphate <=> Diphosphate + UDP-N-acetyl-alpha-D-glucosamine (R00416, EC 2.7.7.23). Catalysed by bifunctional UDP-N-acetylglucosamine pyrophosphorylase / glucosamine-1-phosphate N-acetyltransferase: QPC17_00965.
5) UDP-N-acetyl-alpha-D-glucosamine => UDP-N-acetyl-3-(1-carboxyvinyl)-D-glucosamine. Phosphoenolpyruvate + UDP-N-acetyl-alpha-D-glucosamine <=> UDP-N-acetyl-3-(1-carboxyvinyl)-D-glucosamine + Orthophosphate (R00660, EC 2.5.1.7). Catalysed by UDP-N-acetylglucosamine 1-carboxyvinyltransferase: murA (QPC17_05650).
6) UDP-N-acetyl-3-(1-carboxyvinyl)-D-glucosamine => UDP-N-acetylmuramate. UDP-N-acetylmuramate + NAD+ <=> UDP-N-acetyl-3-(1-carboxyvinyl)-D-glucosamine + NADH + H+ (R03191, EC 1.3.1.98). Catalysed by UDP-N-acetylmuramate dehydrogenase: QPC17_01845. Alternatively: UDP-N-acetylmuramate + NADP+ <=> UDP-N-acetyl-3-(1-carboxyvinyl)-D-glucosamine + NADPH + H+ (R03192, EC 1.3.1.98). Catalysed by UDP-N-acetylmuramate dehydrogenase: QPC17_01845.

[UDP-Glc biosynthesis, Glc => UDP-Glc (module M00549, partly present)]
1) alpha-D-Glucose => alpha-D-Glucose 6-phosphate. ATP + alpha-D-Glucose <=> ADP + alpha-D-Glucose 6-phosphate (R01786, EC 2.7.1.2). Catalysed by glucokinase: QPC17_06915, QPC17_08035, QPC17_09320. Alternatively: Polyphosphate + alpha-D-Glucose <=> Polyphosphate + alpha-D-Glucose 6-phosphate (R02189, EC 2.7.1.63). Catalysed by polyphosphate glucokinase: QPC17_02120, QPC17_03690.
2) alpha-D-Glucose 6-phosphate => D-Glucose 1-phosphate. D-Glucose 1-phosphate <=> alpha-D-Glucose 6-phosphate (R00959, EC 5.4.2.2). Catalysed by phosphoglucomutase: pgm (QPC17_09415).
3) D-Glucose 1-phosphate => UDP-glucose. Reaction R00289.

[Further reactions]
- D-Fructose 6-phosphate <=> D-Mannose 6-phosphate. D-Mannose 6-phosphate <=> D-Fructose 6-phosphate (R00772, EC 5.3.1.8). Catalysed by mannose-6-phosphate isomerase: manA (QPC17_00380).
- UDP-N-acetyl-alpha-D-glucosamine <=> UDP-N-acetyl-D-mannosamine (R00420, EC 5.1.3.14). Catalysed by UDP-N-acetylglucosamine 2-epimerase (non-hydrolysing): wecB (QPC17_01620).
- UDP-glucose <=> UDP-alpha-D-galactose (R00291, EC 5.1.3.2). Catalysed by UDP-glucose 4-epimerase: galE (QPC17_04945).
- D-Glucose 1-phosphate => ADP-glucose. ATP + D-Glucose 1-phosphate <=> Diphosphate + ADP-glucose (R00948, EC 2.7.7.27). Catalysed by glucose-1-phosphate adenylyltransferase: glgC (QPC17_04745).
- alpha-D-Glucose 6-phosphate <=> D-Fructose 6-phosphate (R13199, EC 5.3.1.9). Catalysed by glucose-6-phosphate isomerase: pgi (QPC17_02420).

[Modules complete in this genome]
- dTDP-L-Rha biosynthesis, Glc-1P => dTDP-L-Rha (M00793)
- GDP-Man biosynthesis, Fru-6P => GDP-Man (M01000)
